BY (cumbof/muODE): PWY-8148
Organism: an organism or community that the file does not name
6 reactions and 1 gene.

1. ATP:NAD+ 2'-phosphotransferase (rxn00077_c0), EC 2.7.1.23
   ATP + NAD => H+ + ADP + NADP  (cytosol)
   Genes: CM170637_1_192
   KEGG R00104; MetaNetX MNXR101882

2. NAD kinase (GTP) (rxn10056_c0), EC 2.7.1.23
   NAD + GTP => H+ + NADP + GDP  (cytosol)
   Genes: CM170637_1_192

3. NAD kinase (dATP) (rxn10057_c0), EC 2.7.1.23
   NAD + dATP => H+ + NADP + dADP  (cytosol)
   Genes: CM170637_1_192

4. NAD kinase (dGTP) (rxn10058_c0), EC 2.7.1.23
   NAD + dGTP => H+ + NADP + dGDP  (cytosol)
   Genes: CM170637_1_192

5. NAD kinase (dCTP) (rxn10059_c0), EC 2.7.1.23
   NAD + dCTP => H+ + NADP + dCDP  (cytosol)
   Genes: CM170637_1_192

6. NAD kinase (dTTP) (rxn10060_c0), EC 2.7.1.23
   NAD + TTP => H+ + NADP + dTDP  (cytosol)
   Genes: CM170637_1_192